158879.11 (emmamglass/PATHGENN): Starch and sucrose metabolism
Organism: Staphylococcus aureus subsp. aureus N315
13 reactions and 16 genes.
The model file names no subsystems; reactions are grouped by the subsystem or pathway that their identifiers have in BiGG, VMH, KEGG or MetaCyc, so a group may be only a fragment of its pathway.
Gene identifiers with a prefix, such as sau:SA1255, appear to be sequence matches in KEGG and can belong to other species.

1. rxn11965 (rxn11965_c), EC 2.7.1.69
   TRHL + Protein N-pros-phosphohistidine <=> Trehalose 6-phosphate + Protein histidine  (cytosol)
   Genes: sau:SA1255 or vhl:BME96_14850 or sau:SA0432

2. Alpha,Alpha-Trehalose-6-Phosphate Phosphoglucohydrolase (rxn15073_c), EC 3.2.1.122
   H2O + Trehalose 6-phosphate <=> ALPHA-D-GLUCOSE + 6-O-phosphonato-alpha-D-glucopyranose  (cytosol)
   Genes: sau:SA0433

3. maltose glucohydrolase (rxn32595_c), EC 3.2.1.20
   H2O + Maltose <=> 2 ALPHA-D-GLUCOSE  (cytosol)
   Genes: dco:SAMEA4475696_1400 or sau:SA1338

4. R06088 (rxn28256_c), EC 3.2.1.20, 3.2.1.26, 3.2.1.48
   H2O + Sucrose <=> FRUCTOSE + ALPHA-D-GLUCOSE  (cytosol)
   Genes: dco:SAMEA4475696_1400 or sau:SA1846 or sau:SA1338

5. Hexokinase (rxn38344_c), EC 2.7.1.1, 2.7.1.4
   ATP + FRUCTOSE <=> ADP + H+ + 6-O-phosphonato-beta-D-fructofuranose  (cytosol)
   Genes: sau:SA1845

6. Protein-N(pai)-phosphohistidine:sugar N(pai)-phosphotransferase (rxn15449_c), EC 2.7.1.69
   Maltose + Protein N-pros-phosphohistidine <=> maltose-6-phosphate + Protein histidine  (cytosol)
   Genes: sau:SA1255 or sau:SA0233 or sau:SA2114 or vhl:BME96_14850

7. R06212 (rxn15604_c), EC 2.7.1.69
   Sucrose + Protein N-pros-phosphohistidine <=> 6-Phosphosucrose + Protein histidine  (cytosol)
   Genes: sau:SA0186 or sau:SA2167

8. Sucrose-Phosphatase (rxn31919_c), EC 3.1.3.24
   6-Phosphosucrose + H2O => Phosphate + Sucrose  (cytosol)
   Genes: pdg:BCM40_13665

9. Beta-Fructofuranosidase (rxn30018_c), EC 3.2.1.26
   H2O + 6-Phosphosucrose <=> D-glucose-6-phosphate + D-Fructose  (cytosol)
   Genes: sau:SA1846

10. D-Glucoside glucohydrolase (rxn06403_c), EC 3.2.1.21
   D-Glucoside + H2O <=> ROH + D-Glucose  (cytosol)
   Genes: mfol:DXT68_14260

11. Cellobiose Glucohydrolase (rxn33580_c), EC 3.2.1.21
   CELB + H2O <=> 2 beta-D-Glucose  (cytosol)
   Genes: mfol:DXT68_14260

12. UDP glucuronic epimerase (rxn38824_c), EC 5.1.3.6
   UDPglucuronate <=> UDPgalacturonate  (cytosol)
   Genes: deo:CAY53_10930

13. beta-D-Glucose 1-phosphate 1,6-phosphomutase (rxn01967_c), EC 5.4.2.6
   beta-D-Glucose 1-phosphate <=> beta-D-Glucose 6-phosphate  (cytosol)
   Genes: fse:DI487_13995

Genes: sau:SA1255, vhl:BME96_14850, sau:SA0432, sau:SA0233, sau:SA2114, sau:SA0433, mfol:DXT68_14260, dco:SAMEA4475696_1400, sau:SA1338, sau:SA1846, pdg:BCM40_13665, sau:SA1845, sau:SA0186, sau:SA2167, deo:CAY53_10930, fse:DI487_13995